Organism: Rattus norvegicus
Category: Metabolite Pathway / Metabolic
Propagated by homology from SMP0019746

Description
A triglyceride (TG, triacylglycerol, TAG, or triacylglyceride) is an ester derived from glycerol and three fatty acids. Triglycerides are the main constituents of body fat in humans and other animals, as well as vegetable fat. They are also present in the blood to enable the bidirectional transference of adipose fat and blood glucose from the liver, and are a major component of human skin oils. (Wikipedia) De novo biosynthesis of triglycerides is also known as the phosphatidic acid pathway, and it is mainly associated with the liver and adipose tissue. All membrane-localized enzymes are coloured dark green in the image. First, dihydroxyacetone phosphate (or glycerone phosphate) from glycolysis is used by the cytosolic enzyme glycerol-3-phosphate dehydrogenase [NAD(+)] to synthesize sn-glycerol 3-phosphate. Second, the mitochondrial outer membrane enzyme glycerol-3-phosphate acyltransferase esterifies an acyl-group to the sn-1 position of sn-glycerol 3-phosphate to form 1-acyl-sn-glycerol 3-phosphate (lysophosphatidic acid or LPA). The next three steps are localized to the endoplasmic reticulum membrane. The enzyme 1-acyl-sn-glycerol-3-phosphate acyltransferase converts LPA into phosphatidic acid (1,2-diacyl-sn-glycerol 3-phosphate) by esterifying an acyl-group to the sn-2 position of the glycerol backbone. Next, magnesium-dependent phosphatidate phosphatase catalyzes the conversion of phosphatidic acid into diacylglycerol. Last, the enzyme diacylglycerol O-acyltransferase synthesizes triacylglycerol from diacylglycerol and a fatty acyl-CoA.

Reactions among these elements
1. Dihydroxyacetone phosphate + NADH => Glycerol 3-phosphate + NAD; catalyst: Glycerol-3-phosphate dehydrogenase [NAD(+)], cytoplasmic
2. Docosanoyl-CoA + Glycerol 3-phosphate => Coenzyme A + LysoPA(22:0/0:0); catalyst: Glycerol-3-phosphate acyltransferase (Gpat2)
3. LysoPA(22:0/0:0) + Meadoyl-CoA => Coenzyme A + PA(22:0/20:3(5Z,8Z,11Z)); catalyst: 1-Acyl-sn-glycerol-3-phosphate acyltransferase
4. PA(22:0/20:3(5Z,8Z,11Z)) + Water => DG(22:0/20:3(5Z,8Z,11Z)/0:0) + Phosphate; catalyst: Phosphatidate phosphatase
5. DG(22:0/20:3(5Z,8Z,11Z)/0:0) + cis-Vaccenoyl-CoA => TG(22:0/20:3(5Z,8Z,11Z)/18:1(11Z)) + Coenzyme A; catalyst: Diacylglycerol O-acyltransferase

Proteins
Glycerol-3-phosphate dehydrogenase [NAD(+)], cytoplasmic (Gpd1, Q5I0F4)

Metabolites
cis-Vaccenoyl-CoA; Coenzyme A; DG(22:0/20:3(5Z,8Z,11Z)/0:0); Dihydroxyacetone phosphate; Docosanoyl-CoA; Glycerol 3-phosphate; Hydrogen Ion; LysoPA(22:0/0:0); Meadoyl-CoA; NAD; NADH; PA(22:0/20:3(5Z,8Z,11Z)); Phosphate; TG(22:0/20:3(5Z,8Z,11Z)/18:1(11Z)); Water

References
PMID 15057822, PMID 22673903

Pathway: De Novo Triacylglycerol Biosynthesis TG(22:0/20:3(5Z,8Z,11Z)/18:1(11Z)) (SMP0169598)